# Sulfur cycle - Adhaeribacter radiodurans
KEGG pathway add01320
Organism: Adhaeribacter radiodurans (Prokaryotes > Bacteria > Bacteroidota > Adhaeribacter)
The steps and any description are KEGG's general ones. This genome's genes are matched to them by orthology.
Class: Pathway map

Sulfur is one of the six most common chemical elements CHNOPS that constitute living organisms. This map shows a biogeochemical cycle of sulfur compounds and how different microorganisms are responsible for chemical transformations under different environments including atmospheric, hydrospheric and lithospheric environments. Details of chemical reactions and responsible enzymes are shown in map00920 for Sulfur metabolism. Here chemical transformations are represented by KEGG modules, including sulfur reduction from elemental sulfur to hydrogen sulfide by sulfur-reducing bacteria and archaea, sulfide oxidation from hydrogen sulfide to elemental sulfur by sulfur-oxidizing phototrophs, sulfur oxidataion from thiosulfate to sulfate by sulfur-oxidizing chemotrophs, dissimilatory sulfate reduction by sulfate-reducing bacteria and archaea, and assimilatory sulfate reduction by both prokaryotes and eukaryotes excluding animals.

Assimilatory sulfate reduction, sulfate => H2S (module M00176, complete in this genome)
1. Sulfate => Adenylyl sulfate. ATP + Sulfate <=> Diphosphate + Adenylyl sulfate (R00529, EC 2.7.7.4). Catalysed by sulfate adenylyltransferase subunit 1: cysN (HUW48_05865); sulfate adenylyltransferase subunit 2: cysD (HUW48_05870).
2. Adenylyl sulfate => 3'-Phosphoadenylyl sulfate. ATP + Adenylyl sulfate <=> ADP + 3'-Phosphoadenylyl sulfate (R00509, EC 2.7.1.25). Catalysed by adenylylsulfate kinase: cysC (HUW48_05875).
3. 3'-Phosphoadenylyl sulfate => Sulfite. Thioredoxin + 3'-Phosphoadenylyl sulfate <=> Thioredoxin disulfide + Sulfite + Adenosine 3',5'-bisphosphate (R02021, EC 1.8.4.8). Catalysed by phosphoadenosine phosphosulfate reductase: HUW48_05905.
4. Sulfite => Hydrogen sulfide. Hydrogen sulfide + 6 Oxidized ferredoxin + 3 H2O <=> Sulfite + 6 Reduced ferredoxin + 6 H+ (R00859, EC 1.8.7.1). Catalysed by sulfite reductase (ferredoxin): HUW48_24435.

Further reactions
  Thiosulfate => Sulfate. Thiosulfate + 5 H2O + 8 Ferricytochrome c <=> 2 Sulfate + 8 Ferrocytochrome c + 10 H+ (R10151). Catalysed by sulfane dehydrogenase subunit SoxC: soxC (HUW48_17445); S-disulfanyl-L-cysteine oxidoreductase SoxD: HUW48_17450.
  Hydrogen sulfide => L-Cysteine. O-Acetyl-L-serine + Hydrogen sulfide <=> L-Cysteine + Acetate (R00897, EC 2.5.1.47). Catalysed by cysteine synthase: HUW48_13800.

Modules complete in this genome
  Assimilatory sulfate reduction, sulfate => H2S (M00176)
